One subsystem of iBsu1147 (felipeg210303/GEMcompare), a genome-scale metabolic model of Bacillus subtilis subsp. subtilis str. 168: 4 reactions and 7 genes.
The model file names no subsystems; reactions are grouped by the subsystem or pathway that their identifiers have in BiGG, VMH, KEGG or MetaCyc, so a group may be only a fragment of its pathway.

1. Putative formate dehydrogenase yrhE (EC 1.2.1.2);formate dehydrogenase, alpha subunit(BSU12160);formate dehydrogenase, alpha subunit(BSU18570);Formate dehydrogenase chain D (EC 1.2.1.2)(BSU36710)
   Formate + NAD+ → CO2 + NADH  (cytosol)
   Genes: yrhE or yjgC or yoaE or fdhD

2. 6-phospho-3-hexuloisomerase
   D-arabino-3-Hexulose 6-phosphate ⇌ D-Fructose 6-phosphate  (cytosol)
   Genes: hxlB

3. Probable 2-phosphosulfolactate phosphatase (EC 3.1.3.71)
   (2R)-O-Phospho-3-sulfolactate + H2O → (2R)-3-Sulfolactate + H+ + Orthophosphate  (cytosol)
   Genes: slpH

4. Phosphosulfolactate synthase (EC 4.4.1.19)
   (2R)-O-Phospho-3-sulfolactate ⇌ Phosphoenolpyruvate + Sulfite  (cytosol)
   Genes: slpS

Genes: yrhE, yjgC, yoaE, fdhD, hxlB, slpH, slpS

Subsystem: Methane metabolism